Peptide metabolism in Escherichia coli P0302308 2
Subsystem of AGORA2 Escherichia coli P0302308 2, a genome-scale metabolic model of Escherichia coli P0302308 2, version 2.01. It holds 18 reactions and 8 genes.

1. Hydrolysis of L-alanyl-L-aspartate (ALAASP1c), EC 3.4.11.23
   L-alanyl-L-aspartate + H2O <=> L-alanine + L-aspartate  (cytosol)
   Genes: ECP03023082_RS00910 or ECP03023082_RS23560 or ECP03023082_RS13330 or ECP03023082_RS05875 or ECP03023082_RS03145 or ECP03023082_RS04945 or ECP03023082_RS13990 or (ECP03023082_RS24190 or ECP03023082_RS04945)
   MetaNetX MNXR63966

2. Hydrolysis of L-alanyl-L-glutamine (ALAGLN1c), EC 3.4.11.23
   L-alanyl-L-glutamine + H2O <=> L-alanine + L-glutamine  (cytosol)
   Genes: ECP03023082_RS00910 or ECP03023082_RS23560 or ECP03023082_RS13330 or ECP03023082_RS05875 or ECP03023082_RS03145 or ECP03023082_RS04945 or ECP03023082_RS13990 or (ECP03023082_RS04945 or ECP03023082_RS24190)
   MetaNetX MNXR63967

3. Hydrolysis of L-alanyl-L-glutamate (ALAGLU1c), EC 3.4.11.23
   L-alanyl-L-glutamate + H2O <=> L-alanine + L-glutamate  (cytosol)
   Genes: ECP03023082_RS00910 or ECP03023082_RS23560 or ECP03023082_RS13330 or ECP03023082_RS05875 or ECP03023082_RS03145 or ECP03023082_RS04945 or ECP03023082_RS13990 or (ECP03023082_RS24190 or ECP03023082_RS04945)
   MetaNetX MNXR46338

4. Hydrolysis of L-alanylglycine (ALAGLY1c), EC 3.4.11.23
   L-alanylglycine + H2O <=> L-alanine + Glycine  (cytosol)
   Genes: ECP03023082_RS00910 or ECP03023082_RS23560 or ECP03023082_RS13330 or ECP03023082_RS05875 or ECP03023082_RS03145 or ECP03023082_RS04945 or ECP03023082_RS13990 or (ECP03023082_RS04945 or ECP03023082_RS24190)
   MetaNetX MNXR63968

5. Hydrolysis of L-alanyl-L-histidine (ALAHIS1c), EC 3.4.11.23
   L-alanyl-L-histidine + H2O <=> L-alanine + L-histidine  (cytosol)
   Genes: ECP03023082_RS00910 or ECP03023082_RS23560 or ECP03023082_RS13330 or ECP03023082_RS05875 or ECP03023082_RS03145 or ECP03023082_RS04945 or ECP03023082_RS13990 or (ECP03023082_RS24190 or ECP03023082_RS04945)
   MetaNetX MNXR63969

6. Hydrolysis of L-alanyl-L-leucine (ALALEU1c), EC 3.4.11.23
   L-alanyl-L-leucine + H2O <=> L-alanine + L-leucine  (cytosol)
   Genes: ECP03023082_RS00910 or ECP03023082_RS23560 or ECP03023082_RS13330 or ECP03023082_RS05875 or ECP03023082_RS03145 or ECP03023082_RS04945 or ECP03023082_RS13990 or (ECP03023082_RS04945 or ECP03023082_RS24190)
   MetaNetX MNXR14387

7. Hydrolysis of L-alanyl-L-threonine (ALATHR1c), EC 3.4.11.23
   L-alanyl-L-threonine + H2O <=> L-alanine + L-threonine  (cytosol)
   Genes: ECP03023082_RS00910 or ECP03023082_RS23560 or ECP03023082_RS13330 or ECP03023082_RS05875 or ECP03023082_RS03145 or ECP03023082_RS04945 or ECP03023082_RS13990 or (ECP03023082_RS24190 or ECP03023082_RS04945)
   MetaNetX MNXR80879

8. Hydrolysis of L-methionyl-L-alanine (METALA1c), EC 3.4.11.23
   H2O + L-methionyl-L-alanine <=> L-alanine + L-methionine  (cytosol)
   Genes: ECP03023082_RS00910 or ECP03023082_RS23560 or ECP03023082_RS13330 or ECP03023082_RS05875 or ECP03023082_RS03145 or ECP03023082_RS04945 or ECP03023082_RS13990 or (ECP03023082_RS24190 or ECP03023082_RS04945)
   MetaNetX MNXR80876

9. Hydrolysis of Glycyl-L-methionine (GLYMET1c), EC 3.4.11.23
   Glycyl-L-methionine + H2O <=> Glycine + L-methionine  (cytosol)
   Genes: ECP03023082_RS00910 or ECP03023082_RS23560 or ECP03023082_RS13330 or ECP03023082_RS05875 or ECP03023082_RS03145 or ECP03023082_RS04945 or ECP03023082_RS13990 or (ECP03023082_RS04945 or ECP03023082_RS24190)
   MetaNetX MNXR63965

10. Hydrolysis of Glycyl-L-asparagine (GLYASN1c), EC 3.4.11.23
   Glycyl-L-asparagine + H2O <=> L-asparagine + Glycine  (cytosol)
   Genes: ECP03023082_RS00910 or ECP03023082_RS23560 or ECP03023082_RS13330 or ECP03023082_RS05875 or ECP03023082_RS03145 or ECP03023082_RS04945 or ECP03023082_RS13990 or (ECP03023082_RS24190 or ECP03023082_RS04945)
   MetaNetX MNXR63971

11. Hydrolysis of Glycyl-L-aspartate (GLYASP1c), EC 3.4.11.23
   Glycyl-L-aspartate + H2O <=> L-aspartate + Glycine  (cytosol)
   Genes: ECP03023082_RS00910 or ECP03023082_RS23560 or ECP03023082_RS13330 or ECP03023082_RS05875 or ECP03023082_RS03145 or ECP03023082_RS04945 or ECP03023082_RS13990 or (ECP03023082_RS04945 or ECP03023082_RS24190)
   MetaNetX MNXR63975

12. Hydrolysis of Glycyl-L-glutamine (GLYGLN1c), EC 3.4.11.23
   Glycyl-L-glutamine + H2O <=> L-glutamine + Glycine  (cytosol)
   Genes: ECP03023082_RS00910 or ECP03023082_RS23560 or ECP03023082_RS13330 or ECP03023082_RS05875 or ECP03023082_RS03145 or ECP03023082_RS04945 or ECP03023082_RS13990 or (ECP03023082_RS24190 or ECP03023082_RS04945)
   MetaNetX MNXR63972

13. Hydrolysis of Glycyl-L-glutamate (GLYGLU1c), EC 3.4.11.23
   Glycyl-L-glutamate + H2O <=> L-glutamate + Glycine  (cytosol)
   Genes: ECP03023082_RS00910 or ECP03023082_RS23560 or ECP03023082_RS13330 or ECP03023082_RS05875 or ECP03023082_RS03145 or ECP03023082_RS04945 or ECP03023082_RS13990 or (ECP03023082_RS24190 or ECP03023082_RS04945)
   MetaNetX MNXR63973

14. Hydrolysis of Glycylleucine (GLYLEUHYDROc), EC 3.4.11.2
   Glycylleucine + H2O <=> Glycine + L-leucine  (cytosol)
   Genes: ECP03023082_RS00910 or ECP03023082_RS23560 or ECP03023082_RS13330 or ECP03023082_RS05875 or ECP03023082_RS03145 or ECP03023082_RS04945 or ECP03023082_RS13990 or (ECP03023082_RS04945 or ECP03023082_RS24190)
   MetaNetX MNXR100349

15. Hydrolysis of Glycylphenylalanine (GLYPHEHYc), EC 3.4.11.2
   Glycylphenylalanine + H2O <=> Glycine + L-phenylalanine  (cytosol)
   Genes: ECP03023082_RS00910 or ECP03023082_RS23560 or ECP03023082_RS13330 or ECP03023082_RS05875 or ECP03023082_RS03145 or ECP03023082_RS04945 or ECP03023082_RS13990 or (ECP03023082_RS04945 or ECP03023082_RS24190)
   MetaNetX MNXR100357

16. Hydrolysis of Prolylglycine (GLYPROPRO1c), EC 3.4.13.18
   Glycylproline + H2O <=> Glycine + L-proline  (cytosol)
   Genes: ECP03023082_RS00910 or ECP03023082_RS23560 or ECP03023082_RS13330 or ECP03023082_RS05875 or ECP03023082_RS03145 or ECP03023082_RS04945 or ECP03023082_RS13990 or (ECP03023082_RS04945 or ECP03023082_RS24190)
   MetaNetX MNXR100360

17. Hydrolysis of Glycyl-L-tyrosine (GLYTYR1c), EC 3.4.11.23
   Glycyl-L-tyrosine + H2O <=> Glycine + L-tyrosine  (cytosol)
   Genes: ECP03023082_RS00910 or ECP03023082_RS23560 or ECP03023082_RS13330 or ECP03023082_RS05875 or ECP03023082_RS03145 or ECP03023082_RS04945 or ECP03023082_RS13990 or (ECP03023082_RS04945 or ECP03023082_RS24190)
   MetaNetX MNXR29607

18. Gly-Cys aminopeptidase (AMPTASEGC)
   Gly-Cys + H2O => L-cysteine + Glycine  (cytosol)
   Genes: ECP03023082_RS00910 or ECP03023082_RS23560 or ECP03023082_RS13330 or ECP03023082_RS05875 or ECP03023082_RS03145 or ECP03023082_RS04945 or ECP03023082_RS13990 or (ECP03023082_RS04945 or ECP03023082_RS24190)
   MetaNetX MNXR29604

Genes: ECP03023082_RS00910, ECP03023082_RS23560, ECP03023082_RS13330, ECP03023082_RS05875, ECP03023082_RS03145, ECP03023082_RS04945, ECP03023082_RS13990, ECP03023082_RS24190